Pathway: Cysteine and methionine metabolism - Pseudomonas sp. ML2-2023-6
KEGG pathway psmz00270
Organism: Pseudomonas sp. ML2-2023-6 (Prokaryotes > Bacteria > other Gammaproteobacteria > Pseudomonas)
The steps and any description are KEGG's general ones. This genome's genes are matched to them by orthology.
Only part of this genome's gene assignments is listed here.
Class: Metabolism > Amino acid metabolism

Cysteine and methionine are sulfur-containing amino acids. Cysteine is synthesized from serine through different pathways in different organism groups. In bacteria and plants, cysteine is converted from serine (via acetylserine) by transfer of hydrogen sulfide. In animals, methionine-derived homocysteine is used as sulfur source and its condensation product with serine (cystathionine) is converted to cysteine. Cysteine is metabolized to pyruvate in multiple routes. Methionine is an essential amino acid, which animals cannot synthesize. In bacteria and plants, methionine is synthesized from aspartate. S-Adenosylmethionine (SAM), synthesized from methionine and ATP, is a methyl group donor in many important transfer reactions including DNA methylation for regulation of gene expression. SAM may also be used to regenerate methionine in the methionine salvage pathway.

Methionine biosynthesis, aspartate => homoserine => methionine (module M00017, partly present)
1) L-Aspartate => 4-Phospho-L-aspartate. Reaction R00480.
2) 4-Phospho-L-aspartate => L-Aspartate 4-semialdehyde. L-Aspartate 4-semialdehyde + Orthophosphate + NADP+ <=> 4-Phospho-L-aspartate + NADPH + H+ (R02291, EC 1.2.1.11). Catalysed by aspartate-semialdehyde dehydrogenase: asd (V6L79_13065).
3) L-Aspartate 4-semialdehyde <=> L-Homoserine. L-Homoserine + NAD+ <=> L-Aspartate 4-semialdehyde + NADH + H+ (R01773, EC 1.1.1.3). Catalysed by homoserine dehydrogenase: V6L79_22680. Alternatively: L-Homoserine + NADP+ <=> L-Aspartate 4-semialdehyde + NADPH + H+ (R01775, EC 1.1.1.3). Catalysed by homoserine dehydrogenase: V6L79_22680.
4) L-Homoserine <=> O-Succinyl-L-homoserine. Reaction R01777.
5) O-Succinyl-L-homoserine => L-Cystathionine. Reaction R03260.
6) From the product of step 3: L-Homoserine => O-Phospho-L-homoserine. Reaction R01771.
7) O-Phospho-L-homoserine => L-Cystathionine. Reaction R13363.
8) L-Cystathionine => L-Homocysteine. L-Cystathionine + H2O <=> L-Homocysteine + Ammonia + Pyruvate (R01286, EC 4.4.1.13). Catalysed by cysteine-S-conjugate beta-lyase: metC (V6L79_13855), metC (V6L79_16075), metC (V6L79_16155).
9) L-Homocysteine => L-Methionine. 5-Methyltetrahydrofolate + L-Homocysteine <=> Tetrahydrofolate + L-Methionine (R00946, EC 2.1.1.13). Catalysed by 5-methyltetrahydrofolate--homocysteine methyltransferase: metH (V6L79_14480). Alternatively: 5-Methyltetrahydropteroyltri-L-glutamate + L-Homocysteine <=> Tetrahydropteroyltri-L-glutamate + L-Methionine (R04405, EC 2.1.1.14). Catalysed by 5-methyltetrahydropteroyltriglutamate--homocysteine methyltransferase: metE (V6L79_08135).

Methionine degradation (module M00035, partly present)
1) L-Methionine => S-Adenosyl-L-methionine. Orthophosphate + Diphosphate + S-Adenosyl-L-methionine <=> ATP + L-Methionine + H2O (R00177, EC 2.5.1.6). Catalysed by S-adenosylmethionine synthetase: metK (V6L79_04775).
2) S-Adenosyl-L-methionine => S-Adenosyl-L-homocysteine. Reaction R04858.
3) S-Adenosyl-L-homocysteine => L-Homocysteine. S-Adenosyl-L-homocysteine + H2O <=> Adenosine + L-Homocysteine (R00192, EC 3.13.2.1). Catalysed by adenosylhomocysteinase: ahcY (V6L79_04675).
4) L-Serine + L-Homocysteine => L-Cystathionine. Reaction R01290.

Further reactions
  5'-Methylthioadenosine => S-Methyl-5-thio-D-ribose 1-phosphate. 5'-Methylthioadenosine + Orthophosphate <=> Adenine + S-Methyl-5-thio-D-ribose 1-phosphate (R01402, EC 2.4.2.28). Catalysed by purine-nucleoside/S-methyl-5'-thioadenosine phosphorylase / adenosine deaminase: pgeF (V6L79_06800).
  S-Methyl-5-thio-D-ribose 1-phosphate <=> S-Methyl-5-thio-D-ribulose 1-phosphate (R04420, EC 5.3.1.23). Catalysed by methylthioribose-1-phosphate isomerase: mtnA (V6L79_11675).
  L-Serine <=> O-Acetyl-L-serine. L-Serine + Acetyl-CoA <=> O-Acetyl-L-serine + CoA (R00586, EC 2.3.1.30). Catalysed by serine O-acetyltransferase: epsC (V6L79_03420), cysE (V6L79_07800).
  L-Methionine => Methanethiol. L-Methionine + H2O <=> Methanethiol + Ammonia + 2-Oxobutanoate (R00654, EC 4.4.1.11). Catalysed by methionine-gamma-lyase: V6L79_12600.
  (S)-2-Aminobutanoate => gamma-L-Glutamyl-L-2-aminobutyrate. ATP + L-Glutamate + (S)-2-Aminobutanoate <=> ADP + Orthophosphate + gamma-L-Glutamyl-L-2-aminobutyrate (R10993, EC 6.3.2.2). Catalysed by glutamate---cysteine ligase: gshA (V6L79_01625).
  L-Cysteine <=> Pyruvate. L-Cysteine + H2O <=> Hydrogen sulfide + Pyruvate + Ammonia (R00782, EC 4.4.1.13). Catalysed by cysteine-S-conjugate beta-lyase: metC.
  3-Sulfino-L-alanine => 3-Sulfinylpyruvate. 3-Sulfino-L-alanine + 2-Oxoglutarate <=> 3-Sulfinylpyruvate + L-Glutamate (R02619, EC 2.6.1.1). Catalysed by aspartate aminotransferase: V6L79_06365.
  L-Cysteine <=> Mercaptopyruvate. L-Cysteine + 2-Oxoglutarate <=> Mercaptopyruvate + Glutamate (R00896, EC 2.6.1.1). Catalysed by aspartate aminotransferase: V6L79_06365.
  L-Cysteate <=> 3-Sulfopyruvate. L-Cysteate + 2-Oxoglutarate <=> 3-Sulfopyruvate + L-Glutamate (R02433, EC 2.6.1.1). Catalysed by aspartate aminotransferase: V6L79_06365.
  L-Cysteine <=> D-Cysteine (R00903, EC 5.1.1.10). Catalysed by amino-acid racemase: alr (V6L79_16630).
  L-Cystine => Thiocysteine. L-Cystine + H2O <=> Pyruvate + Ammonia + Thiocysteine (R02408, EC 4.4.1.13). Catalysed by cysteine-S-conjugate beta-lyase: metC.
  O-Phospho-L-serine <=> 3-Phosphonooxypyruvate. O-Phospho-L-serine + 2-Oxoglutarate <=> 3-Phosphonooxypyruvate + L-Glutamate (R04173, EC 2.6.1.52). Catalysed by phosphoserine aminotransferase: serC (V6L79_11685).
  3-Phosphonooxypyruvate <=> 3-Phospho-D-glycerate. 3-Phospho-D-glycerate + NAD+ <=> 3-Phosphonooxypyruvate + NADH + H+ (R01513, EC 1.1.1.95). Catalysed by D-3-phosphoglycerate dehydrogenase / 2-oxoglutarate reductase: serA (V6L79_03510).
  O-Acetyl-L-serine => S-Sulfo-L-cysteine. O-Acetyl-L-serine + Thiosulfate <=> S-Sulfo-L-cysteine + Acetate (R03132, EC 2.5.1.144). Catalysed by S-sulfo-L-cysteine synthase (O-acetyl-L-serine-dependent): cysM (V6L79_09060).

Modules complete in this genome
  Cysteine biosynthesis, serine => cysteine (M00021)
